Transport, Inner Membrane in Escherichia coli str. K-12 substr. MG1655 (part 1 of 2)
Subsystem of THZPSN3 (BioSystemsUM/BioISO), a genome-scale metabolic model of Escherichia coli str. K-12 substr. MG1655. It holds 332 reactions and 248 genes.

1. 1,2 diacylglycerol transport via flipping (periplasm to cytoplasm, n-C12:0)
   1,2-Diacyl-sn-glycerol (didodecanoyl, n-C12:0) [periplasm] => 1,2-Diacyl-sn-glycerol (didodecanoyl, n-C12:0) [cytoplasm]

2. 1,2 diacylglycerol transport via flipping (periplasm to cytoplasm, n-C14:0)
   1,2-Diacyl-sn-glycerol (ditetradecanoyl, n-C14:0) [periplasm] => 1,2-Diacyl-sn-glycerol (ditetradecanoyl, n-C14:0) [cytoplasm]

3. 1,2 diacylglycerol transport via flipping (periplasm to cytoplasm, n-C14:1)
   1,2-Diacyl-sn-glycerol (ditetradec-7-enoyl, n-C14:1) [periplasm] => 1,2-Diacyl-sn-glycerol (ditetradec-7-enoyl, n-C14:1) [cytoplasm]

4. 1,2 diacylglycerol transport via flipping (periplasm to cytoplasm, n-C16:0)
   1,2-Diacyl-sn-glycerol (dihexadecanoyl, n-C16:0) [periplasm] => 1,2-Diacyl-sn-glycerol (dihexadecanoyl, n-C16:0) [cytoplasm]

5. 1,2 diacylglycerol transport via flipping (periplasm to cytoplasm, n-C16:1)
   1,2-Diacyl-sn-glycerol (dihexadec-9-enoyl, n-C16:1) [periplasm] => 1,2-Diacyl-sn-glycerol (dihexadec-9-enoyl, n-C16:1) [cytoplasm]

6. 1,2 diacylglycerol transport via flipping (periplasm to cytoplasm, n-C18:0)
   1,2-Diacyl-sn-glycerol (dioctadecanoyl, n-C18:0) [periplasm] => 1,2-Diacyl-sn-glycerol (dioctadecanoyl, n-C18:0) [cytoplasm]

7. 1,2 diacylglycerol transport via flipping (periplasm to cytoplasm, n-C18:1)
   1,2-Diacyl-sn-glycerol (dioctadec-11-enoyl, n-C18:1) [periplasm] => 1,2-Diacyl-sn-glycerol (dioctadec-11-enoyl, n-C18:1) [cytoplasm]

8. (R)-Propane-1,2-diol facilitated transport (periplasm)
   (R)-Propane-1,2-diol [periplasm] <=> (R)-Propane-1,2-diol [cytoplasm]

9. (S)-Propane-1,2-diol facilitated transport (periplasm)
   (S)-Propane-1,2-diol [periplasm] <=> (S)-Propane-1,2-diol [cytoplasm]

10. 1,4-alpha-D-glucan transport via ABC system (periplasm)
   ATP [cytoplasm] + H2O [cytoplasm] + 1,4-alpha-D-glucan [periplasm] => 1,4-alpha-D-glucan [cytoplasm] + ADP [cytoplasm] + H+ [cytoplasm] + Phosphate [cytoplasm]
   Genes: malE and malF and malG and malK

11. 2,3-diaminopropionate transport in via proton symport
   2,3-diaminopropionate [periplasm] + H+ [periplasm] => 2,3-diaminopropionate [cytoplasm] + H+ [cytoplasm]

12. 2-Acyl-sn-glycero-3-phosphatidate (n-C12:0) transporter via facilitated diffusion (periplasm)
   2-dodecanoyl-sn-glycerol 3-phosphate [periplasm] => 2-dodecanoyl-sn-glycerol 3-phosphate [cytoplasm]
   Genes: lplT

13. 2-Acyl-sn-glycero-3-phosphatidate (n-C14:0) transporter via facilitated diffusion (periplasm)
   2-tetradecanoyl-sn-glycerol 3-phosphate [periplasm] => 2-tetradecanoyl-sn-glycerol 3-phosphate [cytoplasm]
   Genes: lplT

14. 2-Acyl-sn-glycero-3-phosphatidate (n-C14:1) transporter via facilitated diffusion (periplasm)
   2-tetradec-7-enoyl-sn-glycerol 3-phosphate [periplasm] => 2-tetradec-7-enoyl-sn-glycerol 3-phosphate [cytoplasm]
   Genes: lplT

15. 2-Acyl-sn-glycero-3-phosphatidate (n-C16:0) transporter via facilitated diffusion (periplasm)
   2-hexadecanoyl-sn-glycerol 3-phosphate [periplasm] => 2-hexadecanoyl-sn-glycerol 3-phosphate [cytoplasm]
   Genes: lplT

16. 2-Acyl-sn-glycero-3-phosphatidate (n-C16:1) transporter via facilitated diffusion (periplasm)
   2-hexadec-9-enoyl-sn-glycerol 3-phosphate [periplasm] => 2-hexadec-9-enoyl-sn-glycerol 3-phosphate [cytoplasm]
   Genes: lplT

17. 2-Acyl-sn-glycero-3-phosphatidate (n-C18:0) transporter via facilitated diffusion (periplasm)
   2-octadecanoyl-sn-glycerol 3-phosphate [periplasm] => 2-octadecanoyl-sn-glycerol 3-phosphate [cytoplasm]
   Genes: lplT

18. 2-Acyl-sn-glycero-3-phosphatidate (n-C18:1) transporter via facilitated diffusion (periplasm)
   2-octadec-11-enoyl-sn-glycerol 3-phosphate [periplasm] => 2-octadec-11-enoyl-sn-glycerol 3-phosphate [cytoplasm]
   Genes: lplT

19. 2-Acyl-sn-glycero-3-phosphoethanolamine (n-C12:0) transporter via facilitated diffusion (periplasm)
   2-Acyl-sn-glycero-3-phosphoethanolamine (n-C12:0) [periplasm] => 2-Acyl-sn-glycero-3-phosphoethanolamine (n-C12:0) [cytoplasm]
   Genes: lplT

20. 2-Acyl-sn-glycero-3-phosphoethanolamine (n-C14:0) transporter via facilitated diffusion (periplasm)
   2-Acyl-sn-glycero-3-phosphoethanolamine (n-C14:0) [periplasm] => 2-Acyl-sn-glycero-3-phosphoethanolamine (n-C14:0) [cytoplasm]
   Genes: lplT

21. 2-Acyl-sn-glycero-3-phosphoethanolamine (n-C14:1) transporter via facilitated diffusion (periplasm)
   2-Acyl-sn-glycero-3-phosphoethanolamine (n-C14:1) [periplasm] => 2-Acyl-sn-glycero-3-phosphoethanolamine (n-C14:1) [cytoplasm]
   Genes: lplT

22. 2-Acyl-sn-glycero-3-phosphoethanolamine (n-C16:0) transporter via facilitated diffusion (periplasm)
   2-Acyl-sn-glycero-3-phosphoethanolamine (n-C16:0) [periplasm] => 2-Acyl-sn-glycero-3-phosphoethanolamine (n-C16:0) [cytoplasm]
   Genes: lplT

23. 2-Acyl-sn-glycero-3-phosphoethanolamine (n-C16:1) transporter via facilitated diffusion (periplasm)
   2-Acyl-sn-glycero-3-phosphoethanolamine (n-C16:1) [periplasm] => 2-Acyl-sn-glycero-3-phosphoethanolamine (n-C16:1) [cytoplasm]
   Genes: lplT

24. 2-Acyl-sn-glycero-3-phosphoethanolamine (n-C18:0) transporter via facilitated diffusion (periplasm)
   2-Acyl-sn-glycero-3-phosphoethanolamine (n-C18:0) [periplasm] => 2-Acyl-sn-glycero-3-phosphoethanolamine (n-C18:0) [cytoplasm]
   Genes: lplT

25. 2-Acyl-sn-glycero-3-phosphoethanolamine (n-C18:1) transporter via facilitated diffusion (periplasm)
   2-Acyl-sn-glycero-3-phosphoethanolamine (n-C18:1) [periplasm] => 2-Acyl-sn-glycero-3-phosphoethanolamine (n-C18:1) [cytoplasm]
   Genes: lplT

26. 2-Acyl-sn-glycero-3-phosphoglycerol (n-C12:0) transporter via facilitated diffusion (periplasm)
   2-Acyl-sn-glycero-3-phosphoglycerol (n-C12:0) [periplasm] => 2-Acyl-sn-glycero-3-phosphoglycerol (n-C12:0) [cytoplasm]
   Genes: lplT

27. 2-Acyl-sn-glycero-3-phosphoglycerol (n-C14:0) transporter via facilitated diffusion (periplasm)
   2-Acyl-sn-glycero-3-phosphoglycerol (n-C14:0) [periplasm] => 2-Acyl-sn-glycero-3-phosphoglycerol (n-C14:0) [cytoplasm]
   Genes: lplT

28. 2-Acyl-sn-glycero-3-phosphoglycerol (n-C14:1) transporter via facilitated diffusion (periplasm)
   2-Acyl-sn-glycero-3-phosphoglycerol (n-C14:1) [periplasm] => 2-Acyl-sn-glycero-3-phosphoglycerol (n-C14:1) [cytoplasm]
   Genes: lplT

29. 2-Acyl-sn-glycero-3-phosphoglycerol (n-C16:0) transporter via facilitated diffusion (periplasm)
   2-Acyl-sn-glycero-3-phosphoglycerol (n-C16:0) [periplasm] => 2-Acyl-sn-glycero-3-phosphoglycerol (n-C16:0) [cytoplasm]
   Genes: lplT

30. 2-Acyl-sn-glycero-3-phosphoglycerol (n-C16:1) transporter via facilitated diffusion (periplasm)
   2-Acyl-sn-glycero-3-phosphoglycerol (n-C16:1) [periplasm] => 2-Acyl-sn-glycero-3-phosphoglycerol (n-C16:1) [cytoplasm]
   Genes: lplT

31. 2-Acyl-sn-glycero-3-phosphoglycerol (n-C18:0) transporter via facilitated diffusion (periplasm)
   2-Acyl-sn-glycero-3-phosphoglycerol (n-C18:0) [periplasm] => 2-Acyl-sn-glycero-3-phosphoglycerol (n-C18:0) [cytoplasm]
   Genes: lplT

32. 2-Acyl-sn-glycero-3-phosphoglycerol (n-C18:1) transporter via facilitated diffusion (periplasm)
   2-Acyl-sn-glycero-3-phosphoglycerol (n-C18:1) [periplasm] => 2-Acyl-sn-glycero-3-phosphoglycerol (n-C18:1) [cytoplasm]
   Genes: lplT

33. 3-hydroxypropionate transport via proton symport (periplasm)
   3-Hydroxypropanoate [cytoplasm] + H+ [cytoplasm] => 3-Hydroxypropanoate [periplasm] + H+ [periplasm]

34. 5-Dehydro-D-gluconate transport via proton symport, reversible (periplasm)
   5-Dehydro-D-gluconate [periplasm] + H+ [periplasm] <=> 5-Dehydro-D-gluconate [cytoplasm] + H+ [cytoplasm]
   Genes: idnT

35. 5-Methylthio-D-ribose transport via proton symport (periplasm)
   5-Methylthio-D-ribose [cytoplasm] + H+ [cytoplasm] => 5-Methylthio-D-ribose [periplasm] + H+ [periplasm]

36. acetoacetate transport via proton symport  (periplasm)
   Acetoacetate [periplasm] + H+ [periplasm] <=> Acetoacetate [cytoplasm] + H+ [cytoplasm]
   Genes: atoE

37. acetaldehyde reversible transport (periplasm)
   Acetaldehyde [periplasm] <=> Acetaldehyde [cytoplasm]
   Genes: none (spontaneous)

38. N-Acetyl-D-glucosamine transport via PEP:Pyr PTS  (periplasm)
   Phosphoenolpyruvate [cytoplasm] + N-Acetyl-D-glucosamine [periplasm] => N-Acetyl-D-glucosamine 6-phosphate [cytoplasm] + Pyruvate [cytoplasm]
   Genes: (crr and ptsG and ptsH and ptsI) or (nagE and ptsH and ptsI)

39. pyruvate reversible transport via proton symport (periplasm)
   H+ [periplasm] + Pyruvate [periplasm] <=> H+ [cytoplasm] + Pyruvate [cytoplasm]

40. N-acetyl-D-mannosamine transport via PTS  (periplasm)
   Phosphoenolpyruvate [cytoplasm] + N-Acetyl-D-mannosamine [periplasm] => N-Acetyl-D-mannosamine 6-phosphate [cytoplasm] + Pyruvate [cytoplasm]
   Genes: manX and manY and manZ and ptsH and ptsI

41. N-acetylmuramate transport via PEP:Pyr PTS (periplasm)
   Phosphoenolpyruvate [cytoplasm] + N-Acetylmuramate [periplasm] => N-acetylmuramate 6-phosphate [cytoplasm] + Pyruvate [cytoplasm]
   Genes: crr and murP and ptsH and ptsI

42. N-acetylneuraminate proton symport (periplasm)
   N-Acetylneuraminate [periplasm] + H+ [periplasm] => N-Acetylneuraminate [cytoplasm] + H+ [cytoplasm]
   Genes: nanT

43. O-Acetyl-L-serine export via facilitated transport
   O-Acetyl-L-serine [cytoplasm] => O-Acetyl-L-serine [periplasm]
   Genes: eamB or eamA

44. acetate reversible transport via proton symport (periplasm)
   Acetate [periplasm] + H+ [periplasm] <=> Acetate [cytoplasm] + H+ [cytoplasm]

45. Na+/Acetate symport (periplasm)
   Acetate [periplasm] + Sodium [periplasm] => Acetate [cytoplasm] + Sodium [cytoplasm]
   Genes: actP

46. adenine transport via proton symport (reversible) (periplasm)
   Adenine [periplasm] + H+ [periplasm] <=> Adenine [cytoplasm] + H+ [cytoplasm]
   Genes: xanP or adeP

47. adenosine transport in via proton symport (periplasm)
   Adenosine [periplasm] + H+ [periplasm] => Adenosine [cytoplasm] + H+ [cytoplasm]
   Genes: nupG or nupC

48. adenosine transport in via proton symport, reversible (periplasm)
   Adenosine [periplasm] + H+ [periplasm] <=> Adenosine [cytoplasm] + H+ [cytoplasm]
   Genes: xapB

49. Adenosylcobalamin transport via ABC system (periplasm)
   ATP [cytoplasm] + H2O [cytoplasm] + Adenosylcobalamin [periplasm] => Adenosylcobalamin [cytoplasm] + ADP [cytoplasm] + H+ [cytoplasm] + Phosphate [cytoplasm]
   Genes: btuC and btuD and btuF

50. 2-oxoglutarate reversible transport via symport (periplasm)
   2-Oxoglutarate [periplasm] + H+ [periplasm] <=> 2-Oxoglutarate [cytoplasm] + H+ [cytoplasm]
   Genes: kgtP

51. D-alanyl-D-alanine (DalaDala) transport via ABC system (periplasm)
   ATP [cytoplasm] + H2O [cytoplasm] + D-Alanyl-D-alanine [periplasm] => ADP [cytoplasm] + D-Alanyl-D-alanine [cytoplasm] + H+ [cytoplasm] + Phosphate [cytoplasm]
   Genes: (ddpA and ddpB and ddpC and ddpD and ddpF) or (dppA and dppB and dppC and dppD and dppF)

52. L-alanine transport via ABC system (periplasm)
   ATP [cytoplasm] + H2O [cytoplasm] + L-Alanine [periplasm] => ADP [cytoplasm] + L-Alanine [cytoplasm] + H+ [cytoplasm] + Phosphate [cytoplasm]
   Genes: livF and livG and livH and livJ and livM

53. L-alanine reversible transport via proton symport (periplasm)
   L-Alanine [periplasm] + H+ [periplasm] <=> L-Alanine [cytoplasm] + H+ [cytoplasm]

54. L-alanine transport in via proton symport (periplasm)
   L-Alanine [periplasm] + H+ [periplasm] => L-Alanine [cytoplasm] + H+ [cytoplasm]
   Genes: cycA

55. L-alanine transport in via sodium symport (periplasm)
   L-Alanine [periplasm] + Sodium [periplasm] => L-Alanine [cytoplasm] + Sodium [cytoplasm]
   Genes: yaaJ

56. allantoin transport in via proton symport (periplasm)
   Allantoin [periplasm] + H+ [periplasm] <=> Allantoin [cytoplasm] + H+ [cytoplasm]
   Genes: allW

57. D-allose transport via ABC system (periplasm)
   ATP [cytoplasm] + H2O [cytoplasm] + D-Allose [periplasm] => ADP [cytoplasm] + D-Allose [cytoplasm] + H+ [cytoplasm] + Phosphate [cytoplasm]
   Genes: alsA and alsB and alsC

58. aerobactin transport via ABC system (periplasm)
   ATP [cytoplasm] + H2O [cytoplasm] + Aerobactin [periplasm] => ADP [cytoplasm] + Aerobactin [cytoplasm] + H+ [cytoplasm] + Phosphate [cytoplasm]
   Genes: fhuB and fhuC and fhuD

59. arbutin transport via PEP:Pyr PTS (periplasm)
   Phosphoenolpyruvate [cytoplasm] + Arbutin [periplasm] => Arbutin 6-phosphate [cytoplasm] + Pyruvate [cytoplasm]
   Genes: (bglF and ptsH and ptsI) or (ascF and ptsH and ptsI)

60. L-ascorbate transport via PEP:Pyr PTS (periplasm)
   Phosphoenolpyruvate [cytoplasm] + L-Ascorbate [periplasm] => L-ascorbate-6-phosphate [cytoplasm] + Pyruvate [cytoplasm]
   Genes: ptsH and ptsI and ulaC and ulaB and ulaA

61. L-asparagine transport via ABC system (periplasm)
   ATP [cytoplasm] + H2O [cytoplasm] + L-Asparagine [periplasm] => ADP [cytoplasm] + L-Asparagine [cytoplasm] + H+ [cytoplasm] + Phosphate [cytoplasm]

62. L-asparagine reversible transport via proton symport (periplasm)
   L-Asparagine [periplasm] + H+ [periplasm] <=> L-Asparagine [cytoplasm] + H+ [cytoplasm]
   Genes: ansP

63. arsenite efflux via ATP hydrolysis (periplasm), EC 3.6.3.16
   arsenite [cytoplasm] + ATP [cytoplasm] + H2O [cytoplasm] => ADP [cytoplasm] + H+ [cytoplasm] + Phosphate [cytoplasm] + arsenite [periplasm]
   Genes: arsB

64. L-aspartate transport via ABC system (periplasm), EC 3.6.3.21
   ATP [cytoplasm] + H2O [cytoplasm] + L-Aspartate [periplasm] => ADP [cytoplasm] + L-Aspartate [cytoplasm] + H+ [cytoplasm] + Phosphate [cytoplasm]
   Genes: gltI and gltJ and gltK and gltL

65. L-aspartate transport in via proton symport (periplasm) reversible
   L-Aspartate [periplasm] + H+ [periplasm] <=> L-Aspartate [cytoplasm] + H+ [cytoplasm]

66. succinate:aspartate antiporter (periplasm)
   Succinate [cytoplasm] + L-Aspartate [periplasm] <=> L-Aspartate [cytoplasm] + Succinate [periplasm]
   Genes: dcuA or dcuB or dcuC Closed in the default model.

67. succinate transport via proton symport (2 H) (periplasm)
   2 H+ [periplasm] + Succinate [periplasm] => 2 H+ [cytoplasm] + Succinate [cytoplasm]
   Genes: dctA

68. Citrate transport via succinate antiport (periplasm)
   Succinate [cytoplasm] + Citrate [periplasm] => Citrate [cytoplasm] + Succinate [periplasm]
   Genes: citT

69. citrate transport out via proton antiport (periplasm)
   Citrate [cytoplasm] + H+ [periplasm] => H+ [cytoplasm] + Citrate [periplasm]

70. Succintate transport via proton symport (3 H) (periplasm)
   3 H+ [periplasm] + Succinate [periplasm] => 3 H+ [cytoplasm] + Succinate [cytoplasm]
   Genes: dcuB or dcuA

71. succinate transport out via proton antiport (periplasm)
   Succinate [cytoplasm] + H+ [periplasm] => H+ [cytoplasm] + Succinate [periplasm]

72. succinate:fumarate antiporter (periplasm)
   Succinate [cytoplasm] + Fumarate [periplasm] <=> Fumarate [cytoplasm] + Succinate [periplasm]
   Genes: dcuB or dcuC or dcuA Closed in the default model.

73. succinate:malate antiporter (periplasm)
   Succinate [cytoplasm] + L-Malate [periplasm] <=> L-Malate [cytoplasm] + Succinate [periplasm]
   Genes: dcuA or dcuB or dcuC Closed in the default model.

74. L-malate transport out via proton antiport (periplasm)
   L-Malate [cytoplasm] + H+ [periplasm] => H+ [cytoplasm] + L-Malate [periplasm]

75. Malate transport via proton symport (2 H) (periplasm)
   2 H+ [periplasm] + L-Malate [periplasm] => 2 H+ [cytoplasm] + L-Malate [cytoplasm]
   Genes: dctA

76. Malate transport via proton symport (3 H) (periplasm)
   3 H+ [periplasm] + L-Malate [periplasm] => 3 H+ [cytoplasm] + L-Malate [cytoplasm]
   Genes: dcuB or dcuA

77. succinate:D-tartrate antiporter (periplasm)
   Succinate [cytoplasm] + D-tartrate [periplasm] <=> D-tartrate [cytoplasm] + Succinate [periplasm]
   Genes: dcuB Closed in the default model.

78. Tartrate/succinate antiporter (periplasm)
   Succinate [cytoplasm] + L-tartrate [periplasm] <=> L-tartrate [cytoplasm] + Succinate [periplasm]
   Genes: ttdT

79. Aspartate transport via proton symport (2 H) (periplasm)
   L-Aspartate [periplasm] + 2 H+ [periplasm] => L-Aspartate [cytoplasm] + 2 H+ [cytoplasm]
   Genes: dctA

80. L-asparate transport via proton symport (3 H) (periplasm)
   L-Aspartate [periplasm] + 3 H+ [periplasm] => L-Aspartate [cytoplasm] + 3 H+ [cytoplasm]
   Genes: dcuA or dcuB

81. L-aspartate transport in via proton symport (periplasm)
   L-Aspartate [periplasm] + H+ [periplasm] => L-Aspartate [cytoplasm] + H+ [cytoplasm]
   Genes: gltP

82. beta-alanine transport in via proton symport (periplasm)
   beta-Alanine [periplasm] + H+ [periplasm] => beta-Alanine [cytoplasm] + H+ [cytoplasm]
   Genes: cycA

83. Biotin transport via proton symport (periplasm)
   Biotin [periplasm] + H+ [periplasm] => Biotin [cytoplasm] + H+ [cytoplasm]

84. butanesulfonate transport via ABC system (periplasm)
   ATP [cytoplasm] + H2O [cytoplasm] + butanesulfonate [periplasm] => ADP [cytoplasm] + butanesulfonate [cytoplasm] + H+ [cytoplasm] + Phosphate [cytoplasm]
   Genes: (ssuA and ssuB and ssuC) or (tauA and tauB and tauC)

85. Butyrate transport via proton symport, reversible (periplasm)
   Butyrate (n-C4:0) [periplasm] + H+ [periplasm] <=> Butyrate (n-C4:0) [cytoplasm] + H+ [cytoplasm]
   Genes: atoE

86. Cobinamide transport via ABC system (uptake, periplasm), EC 3.6.3.33
   ATP [cytoplasm] + H2O [cytoplasm] + Cobinamide [periplasm] => ADP [cytoplasm] + Cobinamide [cytoplasm] + H+ [cytoplasm] + Phosphate [cytoplasm]
   Genes: btuC and btuD and btuF

87. Cob(1)alamin transport via ABC system (periplasm), EC 3.6.3.33
   ATP [cytoplasm] + H2O [cytoplasm] + Cob(I)alamin [periplasm] => ADP [cytoplasm] + Cob(I)alamin [cytoplasm] + H+ [cytoplasm] + Phosphate [cytoplasm]
   Genes: btuC and btuD and btuF

88. L-Cysteinylglycine (Cys-Gly) transport via ABC system (periplasm)
   ATP [cytoplasm] + H2O [cytoplasm] + Cys-Gly [periplasm] => ADP [cytoplasm] + Cys-Gly [cytoplasm] + H+ [cytoplasm] + Phosphate [cytoplasm]
   Genes: dppA and dppB and dppC and dppD and dppF

89. choline transport via ABC system (periplasm)
   ATP [cytoplasm] + H2O [cytoplasm] + Choline [periplasm] => ADP [cytoplasm] + Choline [cytoplasm] + H+ [cytoplasm] + Phosphate [cytoplasm]
   Genes: yehW and yehX and yehY and osmF

90. choline transport via proton symport (periplasm)
   Choline [periplasm] + H+ [periplasm] => Choline [cytoplasm] + H+ [cytoplasm]
   Genes: betT or yeaV

91. chitobiose transport via PEP:Pyr PTS (periplasm)
   Phosphoenolpyruvate [cytoplasm] + N,N'-diacetylchitobiose [periplasm] => diacetylchitobiose-6-phosphate [cytoplasm] + Pyruvate [cytoplasm]
   Genes: ptsI

92. CO2 transporter via diffusion (periplasm)
   CO2 [periplasm] <=> CO2 [cytoplasm]
   Genes: none (spontaneous)

93. coprogen transport via ABC system (periplasm)
   ATP [cytoplasm] + H2O [cytoplasm] + coprogen [periplasm] => ADP [cytoplasm] + coprogen [cytoplasm] + H+ [cytoplasm] + Phosphate [cytoplasm]
   Genes: fhuB and fhuC and fhuD

94. L-carnitine transport via ABC system (periplasm)
   ATP [cytoplasm] + H2O [cytoplasm] + L-Carnitine [periplasm] => ADP [cytoplasm] + L-Carnitine [cytoplasm] + H+ [cytoplasm] + Phosphate [cytoplasm]
   Genes: proV and proW and proX

95. L-carnitine outward transport (H+ antiport)
   L-Carnitine [periplasm] + H+ [periplasm] <=> L-Carnitine [cytoplasm] + H+ [cytoplasm]
   Genes: proP

96. Carnitine/butyrobetaine antiporter (periplasm)
   gamma-butyrobetaine [cytoplasm] + L-Carnitine [periplasm] => L-Carnitine [cytoplasm] + gamma-butyrobetaine [periplasm]
   Genes: caiT

97. cytosine transport in via proton symport (periplasm)
   Cytosine [periplasm] + H+ [periplasm] => Cytosine [cytoplasm] + H+ [cytoplasm]
   Genes: codB

98. crotonobetaine transport via ABC system (periplasm)
   ATP [cytoplasm] + H2O [cytoplasm] + crotonobetaine [periplasm] => ADP [cytoplasm] + crotonobetaine [cytoplasm] + H+ [cytoplasm] + Phosphate [cytoplasm]
   Genes: proV and proW and proX

99. cronobetaine outward transport (H+ antiport)
   crotonobetaine [periplasm] + H+ [periplasm] <=> crotonobetaine [cytoplasm] + H+ [cytoplasm]
   Genes: proP

100. Cyanate transport via proton symport (periplasm)
   Cyanate [periplasm] + H+ [periplasm] => Cyanate [cytoplasm] + H+ [cytoplasm]
   Genes: cynX

101. D-cysteine uptake via ABC system (periplasm)
   ATP [cytoplasm] + H2O [cytoplasm] + D-Cysteine [periplasm] => ADP [cytoplasm] + D-Cysteine [cytoplasm] + H+ [cytoplasm] + Phosphate [cytoplasm]

102. cytidine transport in via proton symport (periplasm)
   Cytidine [periplasm] + H+ [periplasm] => Cytidine [cytoplasm] + H+ [cytoplasm]
   Genes: nupC or nupG

103. cytidine transport in via proton symport, reversible (periplasm)
   Cytidine [periplasm] + H+ [periplasm] <=> Cytidine [cytoplasm] + H+ [cytoplasm]
   Genes: xapB

104. D-lactate transport via proton symport (periplasm)
   H+ [periplasm] + D-Lactate [periplasm] <=> H+ [cytoplasm] + D-Lactate [cytoplasm]
   Genes: lldP or glcA

105. deoxyadenosine transport in via proton symport (periplasm)
   Deoxyadenosine [periplasm] + H+ [periplasm] => Deoxyadenosine [cytoplasm] + H+ [cytoplasm]
   Genes: nupG or nupC

106. D-alanine transport in via proton symport (periplasm)
   D-Alanine [periplasm] + H+ [periplasm] => D-Alanine [cytoplasm] + H+ [cytoplasm]
   Genes: cycA

107. M-diaminopimelic acid ABC transport (periplasm)
   ATP [cytoplasm] + H2O [cytoplasm] + meso-2,6-Diaminoheptanedioate [periplasm] => meso-2,6-Diaminoheptanedioate [cytoplasm] + ADP [cytoplasm] + H+ [cytoplasm] + Phosphate [cytoplasm]

108. deoxycytidine transport in via proton symport (periplasm)
   Deoxycytidine [periplasm] + H+ [periplasm] => Deoxycytidine [cytoplasm] + H+ [cytoplasm]
   Genes: nupC or nupG

109. 2-dehydro-3-deoxy-D-gluconate transport via proton symport, reversible (periplasm)
   2-Dehydro-3-deoxy-D-gluconate [periplasm] + H+ [periplasm] <=> 2-Dehydro-3-deoxy-D-gluconate [cytoplasm] + H+ [cytoplasm]
   Genes: kdgT

110. deoxyguanosine transport in via proton symport (periplasm)
   Deoxyguanosine [periplasm] + H+ [periplasm] => Deoxyguanosine [cytoplasm] + H+ [cytoplasm]
   Genes: nupG

111. Dihydroxyacetone transport via facilitated diffusion (periplasm)
   Dihydroxyacetone [periplasm] <=> Dihydroxyacetone [cytoplasm]

112. deoxyinosine transport in via proton symport (periplasm)
   Deoxyinosine [periplasm] + H+ [periplasm] => Deoxyinosine [cytoplasm] + H+ [cytoplasm]
   Genes: nupG

113. Dimethyl sulfoxide transport via diffusion (periplasm)
   Dimethyl sulfoxide [periplasm] <=> Dimethyl sulfoxide [cytoplasm]
   Genes: none (spontaneous)

114. D-serine transport in via proton symport (periplasm)
   H+ [periplasm] + D-Serine [periplasm] => H+ [cytoplasm] + D-Serine [cytoplasm]
   Genes: cycA

115. deoxyuridine transport in via proton symport (periplasm)
   Deoxyuridine [periplasm] + H+ [periplasm] => Deoxyuridine [cytoplasm] + H+ [cytoplasm]
   Genes: nupG or nupC

116. ethanolamine transport in via proton symport
   Ethanolamine [periplasm] + H+ [periplasm] => Ethanolamine [cytoplasm] + H+ [cytoplasm]

117. ethanesulfonate transport via ABC system (periplasm)
   ATP [cytoplasm] + H2O [cytoplasm] + ethanesulfonate [periplasm] => ADP [cytoplasm] + ethanesulfonate [cytoplasm] + H+ [cytoplasm] + Phosphate [cytoplasm]
   Genes: ssuA and ssuB and ssuC

118. ethanol reversible transport via diffusion (periplasm)
   Ethanol [periplasm] <=> Ethanol [cytoplasm]
   Genes: none (spontaneous)

119. Fructose-6-phosphate transport via phosphate antiport (periplasm)
   2 Phosphate [cytoplasm] + D-Fructose 6-phosphate [periplasm] => D-Fructose 6-phosphate [cytoplasm] + 2 Phosphate [periplasm]
   Genes: uhpT

120. formaldehyde transport via diffusion (periplasm)
   Formaldehyde [periplasm] <=> Formaldehyde [cytoplasm]
   Genes: none (spontaneous)

121. enterochelin transport (secretion)
   Enterochelin [cytoplasm] + H+ [periplasm] => H+ [cytoplasm] + Enterochelin [periplasm]
   Genes: entS

122. Fructoselysine transport via proton symport (periplasm)
   fructoselysine [periplasm] + H+ [periplasm] => fructoselysine [cytoplasm] + H+ [cytoplasm]
   Genes: frlA

123. D-fructuronate transport via proton symport, reversible (periplasm)
   D-Fructuronate [periplasm] + H+ [periplasm] <=> D-Fructuronate [cytoplasm] + H+ [cytoplasm]
   Genes: gntP

124. Fructose transport via PEP:Pyr PTS (f6p generating) (periplasm)
   Phosphoenolpyruvate [cytoplasm] + D-Fructose [periplasm] => D-Fructose 6-phosphate [cytoplasm] + Pyruvate [cytoplasm]
   Genes: manX and manY and manZ and ptsH and ptsI

125. D-fructose transport via PEP:Pyr PTS (periplasm)
   Phosphoenolpyruvate [cytoplasm] + D-Fructose [periplasm] => D-Fructose 1-phosphate [cytoplasm] + Pyruvate [cytoplasm]
   Genes: fruA and fruB and ptsH and ptsI

126. L-fucose transport via proton symport (periplasm)
   L-Fucose [periplasm] + H+ [periplasm] <=> L-Fucose [cytoplasm] + H+ [cytoplasm]
   Genes: fucP

127. Fumarate transport via proton symport (2 H) (periplasm)
   Fumarate [periplasm] + 2 H+ [periplasm] => Fumarate [cytoplasm] + 2 H+ [cytoplasm]
   Genes: dctA

128. Fumarate transport via proton symport (3 H) (periplasm)
   Fumarate [periplasm] + 3 H+ [periplasm] => Fumarate [cytoplasm] + 3 H+ [cytoplasm]
   Genes: dcuA or dcuB or dcuC

129. sn-glycerol-3-phosphocholine transport via ABC system (periplasm)
   ATP [cytoplasm] + H2O [cytoplasm] + sn-Glycero-3-phosphocholine [periplasm] => ADP [cytoplasm] + sn-Glycero-3-phosphocholine [cytoplasm] + H+ [cytoplasm] + Phosphate [cytoplasm]
   Genes: ugpA and ugpB and ugpC and ugpE

130. sn-glycerol-3-phosphoethanolamine transport via ABC system (periplasm)
   ATP [cytoplasm] + H2O [cytoplasm] + sn-Glycero-3-phosphoethanolamine [periplasm] => ADP [cytoplasm] + sn-Glycero-3-phosphoethanolamine [cytoplasm] + H+ [cytoplasm] + Phosphate [cytoplasm]
   Genes: ugpA and ugpB and ugpC and ugpE

131. sn-glycerol-3-phosphoglycerol transport via ABC system (periplasm)
   ATP [cytoplasm] + H2O [cytoplasm] + Glycerophosphoglycerol [periplasm] => ADP [cytoplasm] + Glycerophosphoglycerol [cytoplasm] + H+ [cytoplasm] + Phosphate [cytoplasm]
   Genes: ugpA and ugpB and ugpC and ugpE

132. sn-glycerol-3-phosphoethanolamine transport via ABC system (periplasm)
   ATP [cytoplasm] + H2O [cytoplasm] + sn-Glycero-3-phospho-1-inositol [periplasm] => ADP [cytoplasm] + sn-Glycero-3-phospho-1-inositol [cytoplasm] + H+ [cytoplasm] + Phosphate [cytoplasm]
   Genes: ugpA and ugpB and ugpC and ugpE

133. sn-glycerol-3-phosphoserine transport via ABC system (periplasm)
   ATP [cytoplasm] + H2O [cytoplasm] + Glycerophosphoserine [periplasm] => ADP [cytoplasm] + Glycerophosphoserine [cytoplasm] + H+ [cytoplasm] + Phosphate [cytoplasm]
   Genes: ugpA and ugpB and ugpC and ugpE

134. Glucose-6-phosphate transport via phosphate antiport (periplasm)
   2 Phosphate [cytoplasm] + D-Glucose 6-phosphate [periplasm] => D-Glucose 6-phosphate [cytoplasm] + 2 Phosphate [periplasm]
   Genes: uhpT

135. L-galactonate transport via proton symport (periplasm)
   L-Galactonate [periplasm] + H+ [periplasm] => L-Galactonate [cytoplasm] + H+ [cytoplasm]
   Genes: lgoT

136. D-galactonate transport via proton symport (periplasm)
   D-Galactonate [periplasm] + H+ [periplasm] => D-Galactonate [cytoplasm] + H+ [cytoplasm]
   Genes: dgoT

137. D-galactarte transport via proton symport, reversible (periplasm)
   D-Galactarate [periplasm] + H+ [periplasm] <=> D-Galactarate [cytoplasm] + H+ [cytoplasm]
   Genes: gudP or garP

138. Galactitol transport via PEP:Pyr PTS (periplasm)
   Phosphoenolpyruvate [cytoplasm] + Galactitol [periplasm] => Galactitol 1-phosphate [cytoplasm] + Pyruvate [cytoplasm]
   Genes: gatA and gatB and gatC and ptsH and ptsI

139. D-galacturonate transport via proton symport, reversible (periplasm)
   D-Galacturonate [periplasm] + H+ [periplasm] <=> D-Galacturonate [cytoplasm] + H+ [cytoplasm]
   Genes: exuT

140. D-galactose transport via ABC system (periplasm), EC 3.6.3.17
   ATP [cytoplasm] + H2O [cytoplasm] + D-Galactose [periplasm] => ADP [cytoplasm] + D-Galactose [cytoplasm] + H+ [cytoplasm] + Phosphate [cytoplasm]
   Genes: (mglA and mglB and mglC) or (yjfF and ytfQ and ytfR and ytfT)

141. D-galactose transport in via proton symport (periplasm)
   D-Galactose [periplasm] + H+ [periplasm] => D-Galactose [cytoplasm] + H+ [cytoplasm]
   Genes: galP

142. D-Glucosamine 6-phosphate transport via phosphate antiport (periplasm)
   2 Phosphate [cytoplasm] + D-Glucosamine 6-phosphate [periplasm] => D-Glucosamine 6-phosphate [cytoplasm] + 2 Phosphate [periplasm]
   Genes: uhpT

143. D-glucosamine transport via PEP:Pyr PTS (periplasm)
   Phosphoenolpyruvate [cytoplasm] + D-Glucosamine [periplasm] => D-Glucosamine 6-phosphate [cytoplasm] + Pyruvate [cytoplasm]
   Genes: manX and manY and manZ and ptsH and ptsI

144. D-gluconate transport via proton symport, reversible (periplasm)
   D-Gluconate [periplasm] + H+ [periplasm] <=> D-Gluconate [cytoplasm] + H+ [cytoplasm]
   Genes: gntP or gntU or gntT or idnT

145. D-glucarate transport via proton symport, reversible (periplasm)
   D-Glucarate [periplasm] + H+ [periplasm] <=> D-Glucarate [cytoplasm] + H+ [cytoplasm]
   Genes: garP or gudP

146. D-glucuronate transport via proton symport, reversible (periplasm)
   D-Glucuronate [periplasm] + H+ [periplasm] <=> D-Glucuronate [cytoplasm] + H+ [cytoplasm]
   Genes: kdgT or exuT

147. D-glucose transport via ABC system (periplasm), EC 3.6.3.17
   ATP [cytoplasm] + H2O [cytoplasm] + D-Glucose [periplasm] => ADP [cytoplasm] + D-Glucose [cytoplasm] + H+ [cytoplasm] + Phosphate [cytoplasm]
   Genes: mglA and mglB and mglC

148. D-glucose transport via PEP:Pyr PTS (periplasm)
   Phosphoenolpyruvate [cytoplasm] + D-Glucose [periplasm] => D-Glucose 6-phosphate [cytoplasm] + Pyruvate [cytoplasm]
   Genes: (crr and malX and ptsH and ptsI) or (crr and ptsG and ptsH and ptsI) or (manX and manY and manZ and ptsH and ptsI)

149. D-glucose transport in via proton symport (periplasm)
   D-Glucose [periplasm] + H+ [periplasm] => D-Glucose [cytoplasm] + H+ [cytoplasm]
   Genes: galP

150. L-glutamine transport via ABC system (periplasm), EC 3.6.3.21
   ATP [cytoplasm] + H2O [cytoplasm] + L-Glutamine [periplasm] => ADP [cytoplasm] + L-Glutamine [cytoplasm] + H+ [cytoplasm] + Phosphate [cytoplasm]
   Genes: glnH and glnP and glnQ

151. L-glutamate transport via ABC system (periplasm), EC 3.6.3.21
   ATP [cytoplasm] + H2O [cytoplasm] + L-Glutamate [periplasm] => ADP [cytoplasm] + L-Glutamate [cytoplasm] + H+ [cytoplasm] + Phosphate [cytoplasm]
   Genes: gltI and gltJ and gltK and gltL

152. 4-aminobutyrate/glutamate antiport (periplasm)
   4-Aminobutanoate [cytoplasm] + L-Glutamate [periplasm] <=> L-Glutamate [cytoplasm] + 4-Aminobutanoate [periplasm]
   Genes: gadC

153. 4-aminobutyrate transport in via proton symport (periplasm)
   4-Aminobutanoate [periplasm] + H+ [periplasm] => 4-Aminobutanoate [cytoplasm] + H+ [cytoplasm]
   Genes: gabP

154. L-glutamate transport via proton symport, reversible (periplasm)
   L-Glutamate [periplasm] + H+ [periplasm] <=> L-Glutamate [cytoplasm] + H+ [cytoplasm]
   Genes: gltP

155. Na+/glutamate symport (periplasm)
   L-Glutamate [periplasm] + Sodium [periplasm] => L-Glutamate [cytoplasm] + Sodium [cytoplasm]
   Genes: gltS

156. Glyceraldehyde facilitated diffusion (periplasm)
   D-Glyceraldehyde [periplasm] <=> D-Glyceraldehyde [cytoplasm]
   Genes: glpF

157. Glycine betaine transport via ABC system (periplasm)
   ATP [cytoplasm] + H2O [cytoplasm] + Glycine betaine [periplasm] => ADP [cytoplasm] + Glycine betaine [cytoplasm] + H+ [cytoplasm] + Phosphate [cytoplasm]
   Genes: yehW and yehX and yehY and osmF

158. Glycine betaine transport via proton symport (periplasm)
   Glycine betaine [periplasm] + H+ [periplasm] => Glycine betaine [cytoplasm] + H+ [cytoplasm]
   Genes: yeaV or proP

159. sn-Glycerol 2-phosphate transport via ABC system (periplasm)
   ATP [cytoplasm] + H2O [cytoplasm] + Glycerol 2-phosphate [periplasm] => ADP [cytoplasm] + Glycerol 2-phosphate [cytoplasm] + H+ [cytoplasm] + Phosphate [cytoplasm]
   Genes: ugpA and ugpB and ugpC and ugpE

160. sn-Glycerol 3-phosphate transport via ABC system (periplasm), EC 3.6.3.20
   ATP [cytoplasm] + H2O [cytoplasm] + Glycerol 3-phosphate [periplasm] => ADP [cytoplasm] + Glycerol 3-phosphate [cytoplasm] + H+ [cytoplasm] + Phosphate [cytoplasm]
   Genes: ugpA and ugpB and ugpC and ugpE

161. Glycerol-3-phosphate : phosphate antiporter (periplasm)
   Phosphate [cytoplasm] + Glycerol 3-phosphate [periplasm] => Glycerol 3-phosphate [cytoplasm] + Phosphate [periplasm]
   Genes: glpT

162. D-glycerate transport via proton symport, reversible (periplasm)
   (R)-Glycerate [periplasm] + H+ [periplasm] <=> (R)-Glycerate [cytoplasm] + H+ [cytoplasm]
   Genes: gudP or garP

163. glycolate transport via proton symport, reversible (periplasm)
   Glycolate [periplasm] + H+ [periplasm] <=> Glycolate [cytoplasm] + H+ [cytoplasm]
   Genes: lldP or glcA

164. glycolate transport via sodium symport (periplasm)
   Glycolate [periplasm] + Sodium [periplasm] => Glycolate [cytoplasm] + Sodium [cytoplasm]
   Genes: actP

165. glycerol transport via channel (periplasm)
   Glycerol [cytoplasm] <=> Glycerol [periplasm]
   Genes: glpF (can also be spontaneous)

166. glycine transport in via proton symport (periplasm)
   Glycine [periplasm] + H+ [periplasm] => Glycine [cytoplasm] + H+ [cytoplasm]
   Genes: cycA or yeaV

167. glycine reversible transport via proton symport (periplasm)
   Glycine [periplasm] + H+ [periplasm] <=> Glycine [cytoplasm] + H+ [cytoplasm]

168. glycine transport in via sodium symport (periplasm)
   Glycine [periplasm] + Sodium [periplasm] => Glycine [cytoplasm] + Sodium [cytoplasm]
   Genes: yaaJ

169. guanosine transport in via proton symport (periplasm)
   Guanosine [periplasm] + H+ [periplasm] => Guanosine [cytoplasm] + H+ [cytoplasm]
   Genes: nupG

170. guanine transport in via proton symport (periplasm)
   Guanine [periplasm] + H+ [periplasm] => Guanine [cytoplasm] + H+ [cytoplasm]
   Genes: xanP

171. Guanine transport via diffusion (periplasm)
   Guanine [periplasm] <=> Guanine [cytoplasm]

172. H2O transport via diffusion (periplasm)
   H2O [periplasm] <=> H2O [cytoplasm]
   Genes: aqpZ (can also be spontaneous)

173. h2s transport (periplasm)
   Hydrogen sulfide [cytoplasm] => Hydrogen sulfide [periplasm]
   Genes: none (spontaneous)